lane121s003951_bin.1.p (franciscozorrilla/soil_auxo): Methionine Metabolism
Organism: an organism or community that the file does not name
15 reactions and 9 genes.
The model file names no subsystems; reactions are grouped by the subsystem or pathway that their identifiers have in BiGG, VMH, KEGG or MetaCyc, so a group may be only a fragment of its pathway.

1. Homoserine O trans acetylase, EC 2.3.1.31
   Acetyl-CoA + L-Homoserine → O Acetyl L homoserine + CoA  (cytosol)
   Genes: NODE_6_length_196624_cov_139_665368_28
   Rhea 13701, 13702; KEGG R01776; MetaNetX MNXR100736

2. O acetylhomoserine  thiol  lyase, EC 2.5.1.49
   O Acetyl L homoserine + Hydrogen sulfide → Acetate + H+ + L-Homocysteine  (cytosol)
   Genes: NODE_6_length_196624_cov_139_665368_28
   Rhea 27822, 27823; KEGG R01287; MetaNetX MNXR95631

3. O-succinylhomoserine lyase (H2S), EC 2.5.1.-, 2.5.1.48
   Hydrogen sulfide + O-Succinyl-L-homoserine ⇌ H+ + L-Homocysteine + Succinate  (cytosol)
   Genes: NODE_6_length_196624_cov_139_665368_28
   Rhea 27826, 27827; KEGG R01288; MetaNetX MNXR104382

4. Methionine synthase, EC 2.1.1.13
   5-Methyltetrahydrofolate + L-Homocysteine → H+ + L-Methionine + 5,6,7,8-Tetrahydrofolate  (cytosol)
   Rhea 11172, 11173; KEGG R00946; MetaNetX MNXR101481

5. Methionine adenosyltransferase, EC 2.5.1.6
   ATP + H2O + L-Methionine → S-Adenosyl-L-methionine + Phosphate + Diphosphate  (cytosol)
   Genes: NODE_1_length_525736_cov_128_760177_18
   Rhea 21080, 21081; KEGG R00177; MetaNetX MNXR101407

6. Cytosine 5 methyltransferase, EC 2.1.1.37
   S-Adenosyl-L-methionine + Cytosine ⇌ 5-Methylcytosine + S-Adenosyl-L-homocysteine + H+  (cytosol)
   MetaNetX MNXR97062

7. S-adenosylhomocysteine nucleosidase, EC 3.2.2.9
   S-Adenosyl-L-homocysteine + H2O → Adenine + S-Ribosyl-L-homocysteine  (cytosol)
   Genes: NODE_27_length_59006_cov_164_394899_54
   Rhea 17805, 17806; KEGG R00194; MetaNetX MNXR95625

8. Methionine g lyase, EC 4.4.1.11
   H2O + L-Methionine → 2-Oxobutanoate + Methanethiol + Ammonium  (cytosol)
   Genes: NODE_3_length_229552_cov_126_883347_10
   Rhea 23800, 23801; KEGG R00654; MetaNetX MNXR101474

9. Methionine oxidation (spontaneous)
   Hydrogen peroxide + L-Methionine → H2O + L-Methionine Sulfoxide  (cytosol)
   Genes: none (spontaneous)
   MetaNetX MNXR101479

10. L-methionine-S-oxide reductase, EC 1.8.4.13, 1.8.4.14
   L-Methionine Sulfoxide + Reduced thioredoxin → H2O + L-Methionine + Oxidized thioredoxin  (cytosol)
   Genes: NODE_4_length_225774_cov_226_673354_166 or NODE_5_length_209050_cov_156_947409_157 or NODE_5_length_209050_cov_156_947409_76
   KEGG R02025; MetaNetX MNXR101484

11. Methionine oxidation 2 (spontaneous)
   Hydrogen peroxide + L-Methionine → H2O + L-methionine-R-sulfoxide  (cytosol)
   Genes: none (spontaneous)
   MetaNetX MNXR138590

12. L-methionine-R-sulfoxide reductase, EC 1.8.4.14
   L-methionine-R-sulfoxide + Reduced thioredoxin → H2O + L-Methionine + Oxidized thioredoxin  (cytosol)
   Genes: NODE_4_length_225774_cov_226_673354_166 or NODE_5_length_209050_cov_156_947409_157 or NODE_5_length_209050_cov_156_947409_76 or (NODE_25_length_73385_cov_145_686351_14 and NODE_4_length_225774_cov_226_673354_166) or (NODE_25_length_73385_cov_145_686351_14 and NODE_5_length_209050_cov_156_947409_157)
   KEGG R07608; MetaNetX MNXR138594

13. Cystathionine g lyase, EC 4.4.1.1
   L-Cystathionine + H2O → 2-Oxobutanoate + L-Cysteine + Ammonium  (cytosol)
   Genes: NODE_3_length_229552_cov_126_883347_10
   Rhea 14005, 14006; KEGG R01001; MetaNetX MNXR97012

14. O-succinylhomoserine lyase (L-cysteine), EC 2.5.1.48
   L-Cysteine + O-Succinyl-L-homoserine → L-Cystathionine + H+ + Succinate  (cytosol)
   Genes: NODE_6_length_196624_cov_139_665368_28
   Rhea 20397, 20398; KEGG R03260; MetaNetX MNXR104380

15. Cystathionine b-lyase, EC 4.4.1.8
   L-Cystathionine + H2O → L-Homocysteine + Ammonium + Pyruvate  (cytosol)
   Genes: NODE_3_length_229552_cov_126_883347_123
   Rhea 13965, 13966; KEGG R01286; MetaNetX MNXR96469